Path2Models BMID000000140852: Glycolysis / Gluconeogenesis
Organism: Methanocaldococcus vulcanius (strain ATCC 700851 / DSM 12094 / M7)
34 reactions and 44 genes.
The model assigns no subsystems; reactions are grouped by the KEGG pathway of their KEGG reaction, so a group may be only a fragment of its pathway. Arrows are two-way because the pipeline did not curate directions.

reaction | equation | compartment | EC | gene rule | PMID
D-fructose-1,6-bisphosphate D-glyceraldehyde-3-phosphate-lyase (glycerone-phosphate-forming) | D-fructofuranose 1,6-bisphosphate(4-) ⇌ D-glyceraldehyde 3-phosphate + glycerone phosphate | intracellular | 4.1.2.13 | METVU_RS01820 [Metvu_0368] or fbp [Metvu_0943] or METVU_RS07045 [Metvu_1437] or MetaCyc_GHFP_374_MONOMER or MetaCyc_GHFP_1454_MONOMER | -
D-glyceraldehyde-3-phosphate aldose-ketose-isomerase | glycerone phosphate ⇌ D-glyceraldehyde 3-phosphate | intracellular | 5.3.1.1 | tpiA [Metvu_1713] or MetaCyc_GHFP_1748_MONOMER | -
D-glyceraldehyde-3-phosphate:NAD+ oxidoreductase (phosphorylating) | H(+) + NADH(2-) + 3-phosphonato-D-glyceroyl phosphate(4-) ⇌ D-glyceraldehyde 3-phosphate + NAD(+) + phosphate | intracellular | 1.2.1.12, 1.2.1.13, 1.2.1.59 | METVU_RS01925 [Metvu_0390] | -
D-glyceraldehyde-3-phosphate:NADP+ oxidoreductase (phosphorylating) | H(+) + 3-phosphonato-D-glyceroyl phosphate(4-) + NADPH ⇌ NADP(+) + D-glyceraldehyde 3-phosphate + phosphate | intracellular | 1.2.1.13, 1.2.1.59 | METVU_RS01925 [Metvu_0390] or MetaCyc_GHFP_396_MONOMER | -
D-glyceraldehyde-3-phosphate:ferredoxin oxidoreductase | 2 H(+) + 3-phospho-D-glycerate + 2 reduced ferredoxin ⇌ 2 oxidized ferredoxin + H2O + D-glyceraldehyde 3-phosphate | intracellular | 1.2.7.5, 1.2.7.6 | METVU_RS07460 [Metvu_1517] | -
D-glyceraldehyde 3-phosphate:NADP+ oxidoreductase | H2O + NADP(+) + D-glyceraldehyde 3-phosphate ⇌ 2 H(+) + 3-phospho-D-glycerate + NADPH | intracellular | 1.2.1.9 | METVU_RS07460 [Metvu_1517] | -
2-Phospho-D-glycerate 2,3-phosphomutase | 3-phospho-D-glycerate ⇌ 2-phospho-D-glycerate | intracellular | 5.4.2.1, 5.4.2.4 | apgM [Metvu_0722] or METVU_RS03810 [Metvu_0779] or MetaCyc_GHFP_733_MONOMER or MetaCyc_GHFP_790_MONOMER | -
2-phospho-D-glycerate hydro-lyase (phosphoenolpyruvate-forming) | H2O + phosphoenolpyruvate ⇌ 2-phospho-D-glycerate | intracellular | 4.2.1.11 | eno [Metvu_1625] or MetaCyc_GHFP_1657_MONOMER | -
ATP:3-phospho-D-glycerate 1-phosphotransferase | 3-phosphonato-D-glyceroyl phosphate(4-) + ADP ⇌ 3-phospho-D-glycerate + ATP | intracellular | 2.7.2.3 | METVU_RS02680 [Metvu_0544] or MetaCyc_GHFP_551_MONOMER | -
pyruvate:ferredoxin 2-oxidoreductase (CoA-acetylating) | H(+) + CO(2) + reduced ferredoxin + acetyl-CoA(4-) ⇌ CoA + oxidized ferredoxin + pyruvate | intracellular | 1.2.7.-, 1.2.7.1 | METVU_RS05660 [Metvu_1157] or porD [Metvu_1158] or porA [Metvu_1159] or porB [Metvu_1160] or METVU_RS06430 [Metvu_1312] or MetaCyc_GHFP_1170_MONOMER or MetaCyc_GHFP_1171_MONOMER or MetaCyc_GHFP_1173_MONOMER | -
ATP:pyruvate 2-O-phosphotransferase | pyruvate + ATP ⇌ H(+) + ADP + phosphoenolpyruvate | intracellular | 2.7.1.40 | pyk [Metvu_1106] or METVU_RS03355 [Metvu_0684] or ppsA [Metvu_0945] or MetaCyc_GHFP_1119_MONOMER | -
pyruvate:thiamin diphosphate acetaldehydetransferase (decarboxylating) | H(+) + H(+) + pyruvate + Thiamine diphosphate ⇌ CO(2) + 2-Hydroxyethyl-ThPP | intracellular | 1.2.4.1, 2.2.1.6, 4.1.1.1 | METVU_RS04510 [Metvu_0923] or METVU_RS06835 [Metvu_1395] or ilvN [Metvu_1653] or METVU_RS06430 [Metvu_1312] or METVU_RS05660 [Metvu_1157] or porD [Metvu_1158] or porA [Metvu_1159] or porB [Metvu_1160] | -
R03270 | H(+) + [Dihydrolipoyllysine-residue acetyltransferase] S-acetyldihydrolipoyllysine + Thiamine diphosphate ⇌ 2-Hydroxyethyl-ThPP + Enzyme N6-(lipoyl)lysine | intracellular | 1.2.4.1 | METVU_RS06430 [Metvu_1312] or METVU_RS05660 [Metvu_1157] or porD [Metvu_1158] or porA [Metvu_1159] or porB [Metvu_1160] | -
enzyme N6-(dihydrolipoyl)lysine:NAD+ oxidoreductase | H(+) + NADH(2-) + Enzyme N6-(lipoyl)lysine ⇌ dihydrolipoylprotein + NAD(+) | intracellular | 1.8.1.4 | METVU_RS06430 [Metvu_1312] or METVU_RS03405 [Metvu_0694] or METVU_RS06065 [Metvu_1237] or METVU_RS06070 [Metvu_1238] or METVU_RS07170 [Metvu_1461] or METVU_RS05660 [Metvu_1157] or porD [Metvu_1158] or porA [Metvu_1159] or porB [Metvu_1160] | -
acetyl-CoA:enzyme N6-(dihydrolipoyl)lysine S-acetyltransferase | dihydrolipoylprotein + acetyl-CoA(4-) ⇌ CoA + [Dihydrolipoyllysine-residue acetyltransferase] S-acetyldihydrolipoyllysine | intracellular | 2.3.1.12 | METVU_RS06430 [Metvu_1312] or METVU_RS05660 [Metvu_1157] or porD [Metvu_1158] or porA [Metvu_1159] or porB [Metvu_1160] | -
Acetaldehyde:NAD+ oxidoreductase | H2O + acetaldehyde + NAD(+) ⇌ 2 H(+) + NADH(2-) + acetate | intracellular | 1.17.1.4, 1.2.1.18, 1.2.1.19, 1.2.1.21, 1.2.1.22, 1.2.1.24, 1.2.1.28, 1.2.1.3, 1.2.1.31, 1.2.1.32, 1.2.1.36, 1.2.1.39, 1.2.1.41, 1.2.1.46, 1.2.1.47, 1.2.1.48, 1.2.1.5, 1.2.1.69, 1.2.1.8, 1.5.1.12 | MetaCyc_GHFP_775_MONOMER | -
Acetate:CoA ligase (ADP-forming) | CoA + acetate + ATP ⇌ acetyl-CoA(4-) + ADP + phosphate | intracellular | 6.2.1.13 | MetaCyc_GHFP_1334_MONOMER | -
Acetate:CoA ligase (AMP-forming) | diphosphate(3-) + AMP + acetyl-CoA(4-) ⇌ CoA + acetate + ATP | intracellular | 6.2.1.1 | MetaCyc_GHFP_1334_MONOMER | -
ethanol:NAD+ oxidoreductase | H(+) + NADH(2-) + acetaldehyde ⇌ ethanol + NAD(+) | intracellular | 1.1.1.1, 1.1.1.6, 1.1.1.71, 1.1.1.78 | - | -
D-Fructose-1,6-bisphosphate 1-phosphohydrolase | H2O + D-fructofuranose 1,6-bisphosphate(4-) ⇌ beta-D-fructofuranose 6-phosphate(2-) + phosphate | intracellular | 3.1.3.11 | fbp [Metvu_0943] or pfkC [Metvu_0786] | -
alpha-D-Glucose 6-phosphate ketol-isomerase | beta-D-fructofuranose 6-phosphate(2-) ⇌ alpha-D-glucose 6-phosphate(2-) | intracellular | 5.3.1.9 | pgi [Metvu_0785] or MetaCyc_GHFP_796_MONOMER | -
alpha-D-Glucose 6-phosphate ketol-isomerase | alpha-D-glucose 6-phosphate(2-) ⇌ beta-D-glucose 6-phosphate(2-) | intracellular | 5.1.3.15, 5.3.1.9 | pgi [Metvu_0785] | -
D-glucose-6-phosphate aldose-ketose-isomerase | beta-D-fructofuranose 6-phosphate(2-) ⇌ beta-D-glucose 6-phosphate(2-) | intracellular | 5.3.1.9 | pgi [Metvu_0785] or MetaCyc_GHFP_796_MONOMER | -
ADP:D-glucose 6-phosphotransferase | H(+) + AMP + beta-D-glucose 6-phosphate(2-) ⇌ beta-D-glucose + ADP | intracellular | 2.7.1.147 | pfkC [Metvu_0786] or MetaCyc_GHFP_797_MONOMER | -
ATP:beta-D-glucose 6-phosphotransferase | H(+) + beta-D-glucose 6-phosphate(2-) + ADP ⇌ beta-D-glucose + ATP | intracellular | 2.7.1.1, 2.7.1.2 | pfkC [Metvu_0786] | -
Polyphosphate:D-glucose 6-phosphotransferase | beta-D-glucose + an oligophosphate ⇌ an oligophosphate + beta-D-glucose 6-phosphate(2-) | intracellular | 2.7.1.63 | pfkC [Metvu_0786] | -
Polyphosphate:D-glucose 6-phosphotransferase | an oligophosphate + alpha-D-glucose ⇌ an oligophosphate + alpha-D-glucose 6-phosphate(2-) | intracellular | 2.7.1.63 | pfkC [Metvu_0786] | -
ADP:D-glucose 6-phosphotransferase | H(+) + AMP + alpha-D-glucose 6-phosphate(2-) ⇌ ADP + alpha-D-glucose | intracellular | 2.7.1.147 | pfkC [Metvu_0786] | -
ATP:alpha-D-glucose 6-phosphotransferase | H(+) + alpha-D-glucose 6-phosphate(2-) + ADP ⇌ ATP + alpha-D-glucose | intracellular | 2.7.1.1, 2.7.1.2 | pfkC [Metvu_0786] | -
alpha-D-Glucose 6-phosphate phosphohydrolase | H2O + alpha-D-glucose 6-phosphate(2-) ⇌ phosphate + alpha-D-glucose | intracellular | 3.1.3.9 | pfkC [Metvu_0786] | -
D-glucose 1-epimerase | beta-D-glucose ⇌ alpha-D-glucose | intracellular | 5.1.3.3 | - | -
alpha-D-Glucose 1-phosphate 1,6-phosphomutase | alpha-D-glucose 6-phosphate(2-) ⇌ alpha-D-glucose 1-phosphate(2-) | intracellular | 5.4.2.10, 5.4.2.2, 5.4.2.5, 5.4.2.6, 5.4.2.8 | MetaCyc_GHFP_1455_MONOMER | -
ADP:D-fructose-6-phosphate 1-phosphotransferase | H(+) + AMP + D-fructofuranose 1,6-bisphosphate(4-) ⇌ ADP + beta-D-fructofuranose 6-phosphate(2-) | intracellular | 2.7.1.146 | pfkC [Metvu_0786] or fbp [Metvu_0943] or MetaCyc_GHFP_797_MONOMER | -
ATP:D-fructose-6-phosphate 1-phosphotransferase | H(+) + D-fructofuranose 1,6-bisphosphate(4-) + ADP ⇌ ATP + beta-D-fructofuranose 6-phosphate(2-) | intracellular | 2.7.1.11 | pfkC [Metvu_0786] or fbp [Metvu_0943] | -